De Novo Purine Biosynthesis in Wolbachia sp.
Subsystem of Wolbachia_sp._endosymbiont_of_Drosophila_melanogaster_SEED_model (yw595/SEED), a genome-scale metabolic model of Wolbachia sp.. It holds 11 reactions and 12 genes.
The model file names no subsystems; reactions are grouped by the subsystem or pathway that their identifiers have in BiGG, VMH, KEGG or MetaCyc, so a group may be only a fragment of its pathway.

1. 1-(5-Phosphoribosyl)-5-amino-4-carboxyimidazole:L-aspartate ligase, EC 6.3.2.6
   ATP + L-Aspartate + 5'-Phosphoribosyl-4-carboxy-5-aminoimidazole => ADP + Phosphate + 2 H+ + SAICAR  (cytosol)
   Genes: peg.913

2. 1-(5'-Phosphoribosyl)-5-amino-4-(N-succinocarboxamide)-imidazole, EC 4.3.2.2
   SAICAR <=> Fumarate + AICAR  (cytosol)
   Genes: peg.705

3. 10-Formyltetrahydrofolate:5'-phosphoribosyl-5-amino-4-, EC 2.1.2.3
   10-Formyltetrahydrofolate + AICAR <=> Tetrahydrofolate + FAICAR  (cytosol)
   Genes: peg.782

4. 10-Formyltetrahydrofolate:5'-phosphoribosylglycinamide, EC 2.1.2.2
   10-Formyltetrahydrofolate + GAR <=> H+ + Tetrahydrofolate + N-Formyl-GAR  (cytosol)
   Genes: peg.684

5. 5'-Phosphoribosylformylglycinamide:L-glutamine amido-ligase, EC 6.3.5.3
   H2O + ATP + L-Glutamine + N-Formyl-GAR => ADP + Phosphate + L-Glutamate + H+ + 5'-Phosphoribosylformylglycinamidine  (cytosol)
   Genes: peg.818 and peg.908

6. 2-(Formamido)-N1-(5-phosphoribosyl)acetamidine cyclo-ligase, EC 6.3.3.1
   ATP + 5'-Phosphoribosylformylglycinamidine <=> ADP + Phosphate + H+ + AIR  (cytosol)
   Genes: peg.914

7. IMP 1,2-hydrolase (decyclizing), EC 2.1.2.3, 3.5.4.10
   H2O + IMP <=> FAICAR  (cytosol)
   Genes: peg.782

8. ATP:D-ribose-5-phosphate pyrophosphotransferase, EC 2.7.6.1
   ATP + ribose-5-phosphate <=> AMP + PRPP  (cytosol)
   Genes: peg.33

9. 5-Phosphoribosylamine:pyrophosphate phosphoribosyltransferase, EC 2.4.2.14
   H2O + L-Glutamine + PRPP => PPi + L-Glutamate + 5-Phosphoribosylamine  (cytosol)
   Genes: peg.994

10. 5-Phospho-D-ribosylamine:glycine ligase (ADP-forming), EC 6.3.4.13
   ATP + Glycine + 5-Phosphoribosylamine => ADP + Phosphate + H+ + GAR  (cytosol)
   Genes: peg.27

11. 1-(5-Phospho-D-ribosyl)-5-amino-4-imidazolecarboxylate carboxy-lyase, EC 4.1.1.21
   H+ + 5'-Phosphoribosyl-4-carboxy-5-aminoimidazole => CO2 + AIR  (cytosol)
   Genes: (peg.1024) or (peg.1178)

Genes: peg.818, peg.908, peg.994, peg.705, peg.684, peg.913, peg.33, peg.914, peg.782, peg.1024, peg.1178, peg.27